Glycine, serine and threonine metabolism in Gardnerella vaginalis
Subsystem of 2702.331 (emmamglass/bacterialvaginosis_interactions), a genome-scale metabolic model of Gardnerella vaginalis. It holds 13 reactions and 13 genes.
The model file names no subsystems; reactions are grouped by the subsystem or pathway that their identifiers have in BiGG, VMH, KEGG or MetaCyc, so a group may be only a fragment of its pathway.
The model names genes by KEGG entries, such as gvg:HMPREF0421_20507. These are probably homologs, not this organism's own genes.

reaction | equation | compartment | EC | gene rule | PMID
rxn38153_c: ATP:L-homoserine O-phosphotransferase | L-Homoserine + ATP -> O-Phospho-L-homoserine + ADP + H+ | cytosol | 2.7.1.39 | gvg:HMPREF0421_20507 or gvg:HMPREF0421_20316 | -
rxn31088_c: O-Phospho-L-homoserine phospho-lyase (adding water) | H2O + O-Phospho-L-homoserine -> L-Threonine + Phosphate | cytosol | 4.2.3.1, 4.2.99.2 | gvh:HMPREF9231_0704 | -
rxn27933_c: Homoserine Dehydrogenase | NAD + L-Homoserine <-> L-Aspartate4-semialdehyde + NADH + H+ | cytosol | 1.1.1.3 | gvg:HMPREF0421_20315 | -
rxn27932_c: Homoserine Dehydrogenase | NADP + L-Homoserine <-> NADPH + H+ + L-Aspartate4-semialdehyde | cytosol | 1.1.1.3 | gvg:HMPREF0421_20315 | -
rxn04786_c: L-2,4-diaminobutyrate:2-oxoglutarate 4-aminotransferase | L-Glutamate + L-Aspartate4-semialdehyde <-> L-2,4-Diaminobutyrate + 2-Oxoglutarate | cytosol | 2.6.1.-, 2.6.1.76 | mmob:F6R98_00885 | -
rxn33374_c: Aspartate-Semialdehyde Dehydrogenase | NADPH + H+ + 4-Phospho-L-aspartate <-> NADP + Phosphate + L-Aspartate4-semialdehyde | cytosol | 1.2.1.11 | gvg:HMPREF0421_20040 or kci:CKCE_0405 | -
rxn27724_c: Aspartate Kinase | ATP + L-Aspartate <-> 4-Phospho-L-aspartate + ADP | cytosol | 2.7.2.4 | gvg:HMPREF0421_20042 or blo:BL0493 | -
rxn16641_c: R09800 | Ectoine + H2O <-> (2S)-2-acetamido-4-aminobutanoate | cytosol | 3.5.4.44 | rsq:Rsph17025_3177 | -
rxn30983_c: L-O-Phosphoserine phosphohydrolase | phosphoserine + H2O -> Phosphate + L-Serine | cytosol | 3.1.3.3 | gvg:HMPREF0421_20795 | -
rxn32961_c: L-Serine Ammonia-Lyase | L-Serine -> NH3 + Pyruvate | cytosol | 4.2.1.13, 4.3.1.17, 4.3.1.19 | gvg:HMPREF0421_20456 | -
rxn01964_c: L-Serine Hydro-Lyase [Adding 1-C-(Indol-3-Yl)Glycerol 3-Phosphate; L-Tryptophan And Glyceraldehyde-3-Phosphate-Forming] | Indoleglycerol phosphate + L-Serine <-> L-Tryptophan + H2O + Glyceraldehyde3-phosphate | cytosol | 4.2.1.20 | - | -
rxn27914_c: Threonine Aldolase | L-Serine + Tetrahydrofolate <-> H2O + Glycine + 5-10-Methylenetetrahydrofolate | cytosol | 2.1.2.1 | - | -
rxn01142_c: Creatine amidinohydrolase | Creatine + H2O -> Urea + Sarcosine | cytosol | 3.5.3.3 | bph:Bphy_6284 | -